Glutathione metabolism - Lysobacter antibioticus 76
KEGG pathway lab00480
Organism: Lysobacter antibioticus 76 (Prokaryotes > Bacteria > other Gammaproteobacteria > Lysobacter)
Derived from the reference map by orthology, which does not show that the pathway is active here.
Class: Metabolism > Metabolism of other amino acids

Glutathione biosynthesis, glutamate => glutathione (module M00118, complete in this genome):
(1) L-Glutamate => gamma-L-Glutamyl-L-cysteine. ATP + L-Glutamate + L-Cysteine <=> ADP + Orthophosphate + gamma-L-Glutamyl-L-cysteine (R00894, EC 6.3.2.2). Catalysed by glutamate---cysteine ligase: LA76x_4549; glutamate---cysteine ligase / carboxylate-amine ligase: LA76x_3074.
(2) gamma-L-Glutamyl-L-cysteine => Glutathione. ATP + gamma-L-Glutamyl-L-cysteine + Glycine <=> ADP + Orthophosphate + Glutathione (R00497, EC 6.3.2.3). Catalysed by glutathione synthase: gshB (LA76x_4076).

Further reactions:
* 5-Oxoproline => L-Glutamate. ATP + 5-Oxoproline + 2 H2O <=> ADP + Orthophosphate + L-Glutamate (R00251, EC 3.5.2.9). Catalysed by 5-oxoprolinase (ATP-hydrolysing) subunit A: LA76x_2087; 5-oxoprolinase (ATP-hydrolysing) subunit C: LA76x_2090.
* NADPH + Glutathione disulfide => NADP+ + Glutathione. 2 Glutathione + NADP+ <=> Glutathione disulfide + NADPH + H+ (R00115, EC 1.8.1.7). Catalysed by glutathione reductase (NADPH): LA76x_3717.
* Glutathione => Glutathione disulfide. Hydrogen peroxide + 2 Glutathione <=> Glutathione disulfide + 2 H2O (R00274, EC 1.11.1.9). Catalysed by glutathione peroxidase: LA76x_2160, LA76x_2513.
* Glutathione => Cys-Gly + L-Glutamate. Glutathione + H2O <=> Cys-Gly + L-Glutamate (R00494, EC 3.4.19.13). Catalysed by gamma-glutamyltranspeptidase / glutathione hydrolase: ggt (LA76x_1788), ggt (LA76x_4850).
* Cys-Gly => Glycine + L-Cysteine. Cys-Gly + H2O <=> L-Cysteine + Glycine (R00899, EC 3.4.11.1). Catalysed by leucyl aminopeptidase: LA76x_0861, LA76x_1114.
* Glutathione + L-Amino acid => (5-L-Glutamyl)-L-amino acid + Cys-Gly. Glutathione + L-Amino acid <=> Cys-Gly + (5-L-Glutamyl)-L-amino acid (R01262, EC 2.3.2.2). Catalysed by gamma-glutamyltranspeptidase / glutathione hydrolase: ggt.
* RX + Glutathione => R-S-Glutathione. RX + Glutathione <=> Halide + R-S-Glutathione (R03522, EC 2.5.1.18). Catalysed by glutathione S-transferase: LA76x_0029, LA76x_0196, LA76x_0901, LA76x_0906, LA76x_1860, LA76x_2105, LA76x_2137, LA76x_2189, LA76x_2845, gst (LA76x_3874), LA76x_4481, bphK (LA76x_4508).
* R-S-Glutathione => R-S-Cysteinylglycine + L-Glutamate. R-S-Glutathione + H2O <=> R-S-Cysteinylglycine + L-Glutamate (R03916, EC 2.3.2.2). Catalysed by gamma-glutamyltranspeptidase / glutathione hydrolase: ggt.
* R-S-Cysteinylglycine => S-Substituted L-cysteine + Glycine. R-S-Cysteinylglycine + H2O <=> S-Substituted L-cysteine + Glycine (R04951, EC 3.4.11.1). Catalysed by leucyl aminopeptidase: LA76x_0861, LA76x_1114.
* Glutathione => Glutathione disulfide. 2 Glutathione + ROOH <=> Glutathione disulfide + H2O + ROH (R12578, EC 1.11.1.27). Catalysed by glutaredoxin/glutathione-dependent peroxiredoxin: prxIIE-2 (LA76x_2482).
* NADP+ => NADPH. Isocitrate + NADP+ <=> 2-Oxoglutarate + CO2 + NADPH + H+ (R00267, EC 1.1.1.42). Catalysed by isocitrate dehydrogenase: icd (LA76x_5159).
* NADP+ => NADPH. 6-Phospho-D-gluconate + NADP+ <=> D-Ribulose 5-phosphate + CO2 + NADPH + H+ (R01528, EC 1.1.1.44). Catalysed by 6-phosphogluconate dehydrogenase: gnd (LA76x_0930).
* NADP+ => NADPH. beta-D-Glucose 6-phosphate + NADP+ <=> D-Glucono-1,5-lactone 6-phosphate + NADPH + H+ (R02736, EC 1.1.1.363, 1.1.1.49). Catalysed by glucose-6-phosphate 1-dehydrogenase: zwf (LA76x_2449), zwf (LA76x_4870).
* Putrescine => Spermidine. S-Adenosylmethioninamine + Putrescine <=> 5'-Methylthioadenosine + Spermidine (R01920, EC 2.5.1.16). Catalysed by spermidine synthase: speE (LA76x_4642).
* Cadaverine => Aminopropylcadaverine. S-Adenosylmethioninamine + Cadaverine <=> 5'-Methylthioadenosine + Aminopropylcadaverine (R08359, EC 2.5.1.16). Catalysed by spermidine synthase: speE.

Modules complete in this genome:
* Glutathione biosynthesis, glutamate => glutathione (M00118)
